One subsystem of PlantCoreMetabolism v1.3.0 (cropsinsilico/tissue-specific-FBA-models), a genome-scale metabolic model of an organism or community that the file does not name: 10 reactions.

- 0.1 aATP + 0.9 ATP + 0.8 PRPP + 0.2 aPRPP -> 0.55 PPi + PHOSPHORIBOSYL-ATP + 0.75 H+ + 0.45 bPPI in the plastid. ATPPHOSPHORIBOSYLTRANS-RXN:NIL (EC 2.4.2.17), no gene assigned.
- PHOSPHORIBOSYL-ATP + H2O -> 1.45 H+ + PHOSPHORIBOSYL-AMP + 0.45 bPPI + 0.55 PPi in the plastid. HISTPRATPHYD-RXN:Phosphoribosyl-ATP pyrophosphatase (EC 3.6.1.31), no gene assigned.
- H2O + PHOSPHORIBOSYL-AMP -> PHOSPHORIBOSYL-FORMIMINO-AICAR-P in the plastid. HISTCYCLOHYD-RXN:Phosphoribosyl-AMP cyclohydrolase (EC 3.5.4.19), no gene assigned.
- PHOSPHORIBOSYL-FORMIMINO-AICAR-P -> PHOSPHORIBULOSYL-FORMIMINO-AICAR-P in the plastid. PRIBFAICARPISOM-RXN:N-(5'-phospho-D-ribosylformimino)-5-amino-1-(5''-phosphoribosyl)-4- imidazole carboxamide isomerase (EC 5.3.1.16), no gene assigned.
- L-Glutamine + PHOSPHORIBULOSYL-FORMIMINO-AICAR-P -> H+ + L-Glutamate + D-ERYTHRO-IMIDAZOLE-GLYCEROL-P + AICAR in the plastid. GLUTAMIDOTRANS-RXN:NIL (EC 2.4.2.-), no gene assigned.
- D-ERYTHRO-IMIDAZOLE-GLYCEROL-P -> H2O + IMIDAZOLE-ACETOL-P in the plastid. IMIDPHOSDEHYD-RXN:Imidazoleglycerol-phosphate dehydratase (EC 4.2.1.19), no gene assigned.
- L-Glutamate + IMIDAZOLE-ACETOL-P -> 2-KETOGLUTARATE + L-HISTIDINOL-P in the plastid. HISTAMINOTRANS-RXN:Histidinol-phosphate aminotransferase (EC 2.6.1.9), no gene assigned.
- L-HISTIDINOL-P + H2O -> Pi + L-Histidinol in the plastid. HISTIDPHOS-RXN:Histidinol-phosphatase (EC 3.1.3.15), no gene assigned.
- NAD + L-Histidinol -> 1.35 H+ + NADH + 0.35 L-Histidinal + 0.65 bHISTIDINAL in the plastid. HISTOLDEHYD-RXN:Histidinol dehydrogenase (EC 1.1.1.23), no gene assigned.
- 0.65 bHISTIDINAL + NAD + H2O + 0.35 L-Histidinal -> 1.65 H+ + NADH + L-Histidine in the plastid. HISTALDEHYD-RXN:Histidinol dehydrogenase (EC 1.1.1.23), no gene assigned.

Subsystem: histidine biosynthesis